Drug metabolism - other enzymes in Escherichia coli MS 21-1
Subsystem of Escherichia_15 (cgj-tang/MAMBO_MCMC_run), a genome-scale metabolic model of Escherichia coli MS 21-1. It holds 4 reactions and 5 genes.
The model file names no subsystems; reactions are grouped by the subsystem or pathway that their identifiers have in BiGG, VMH, KEGG or MetaCyc, so a group may be only a fragment of its pathway.

1. 5,6-dihydro-5-fluorouracil amidohydrolase, EC 3.5.2.2
   H2O + 5-Fluorodihydrouracil <=> H+ + 2-Fluoro-3-ureidopropionic acid  (cytosol_0)
   Genes: (fig|749527.3.peg.5078) or (fig|749527.3.peg.4068)

2. ATP:5-fluorouridine 5'-phosphotransferase, EC 2.7.1.48
   ATP + 5-Fluorouridine <=> ADP + 5-Fluorouridine monophosphate  (cytosol_0)
   Genes: fig|749527.3.peg.1202

3. 5 fluorouridine monophosphate diphosphate phospho alpha D ribosyl transferase, EC 2.4.2.10
   PRPP + 5-FU <=> PPi + 5-Fluorouridine monophosphate  (cytosol_0)
   Genes: fig|749527.3.peg.1652

4. 5'-deoxy-5-fluorocytidine aminohydrolase, EC 3.5.4.5
   H2O + H+ + 5'-Deoxy-5-fluorocytidine <=> NH3 + Doxifluridine  (cytosol_0)
   Genes: fig|749527.3.peg.4964